blankName (SysBioChalmers/Yarrowia_Multifactor): Inositol phosphate metabolism
Organism: Yarrowia lipolytica CLIB122
79 reactions and 27 genes.

1. phosphatidylinositol 4-kinase (1059u)
   ATP [vacuolar membrane] + 1-phosphatidyl-1D-myo-inositol [vacuolar membrane] + 8.65694 prot_Q6CI19 [cytoplasm] -> 1-phosphatidyl-1D-myo-inositol 4-phosphate [vacuolar membrane] + ADP [vacuolar membrane] + H+_p+1 [vacuolar membrane]
   Genes: YALI0A02453g

2. PI 4,5-P2 phospholipase C (3082g)
   1-phosphatidyl-1D-myo-inositol 4,5-bisphosphate + H2O + 0.0343943 prot_Q6CD33 -> H+_p+1 + diglyceride + 1D-myo-inositol 1,4,5-trisphosphate  (cytoplasm)
   Genes: YALI0C04180g

3. diphosphoinositol-1,3,4,6-tetrakisphosphate synthase (358)
   5 H+_p+1 + ATP + 2 phosphate + myo-inositol 1,3,4,5,6-pentakisphosphate + 1065.41 prot_Q6C1R8 -> ADP + 5,6-bis(diphospho)-1D-myo-inositol tetrakisphosphate + 2 H2O  (cytoplasm)
   Genes: YALI0F14025g

4. diphosphoinositol-1,3,4,6-tetrakisphosphate diphosphohydrolase (357)
   5,6-bis(diphospho)-1D-myo-inositol tetrakisphosphate + 3 H2O + 12.7374 prot_Q6CHV1 -> 6 H+_p+1 + 3 phosphate + myo-inositol 1,3,4,5,6-pentakisphosphate  (cytoplasm)
   Genes: YALI0A04675g

5. 4PP-IP5 depyrophosphorylation to IP6 (reversible) (73_REV_EXP_1)
   2 H+_p+1 + myo-inositol hexakisphosphate + phosphate + 2.8813 prot_Q6CES1 -> 4-diphospho-1D-myo-inositol pentakisphosphate + H2O  (cytoplasm)
   Genes: YALI0B13464g

6. 4PP-IP5 depyrophosphorylation to IP6 (73_EXP_1)
   4-diphospho-1D-myo-inositol pentakisphosphate + H2O + 2.84236 prot_Q6CES1 -> 2 H+_p+1 + myo-inositol hexakisphosphate + phosphate  (cytoplasm)
   Genes: YALI0B13464g

7. 4PP-IP5 depyrophosphorylation to IP6 (reversible) (73_REV_EXP_2)
   2 H+_p+1 + myo-inositol hexakisphosphate + phosphate + 0.944782 prot_Q6CHV1 -> 4-diphospho-1D-myo-inositol pentakisphosphate + H2O  (cytoplasm)
   Genes: YALI0A04675g

8. 4PP-IP5 depyrophosphorylation to IP6 (73_EXP_2)
   4-diphospho-1D-myo-inositol pentakisphosphate + H2O + 2.71927 prot_Q6CHV1 -> 2 H+_p+1 + myo-inositol hexakisphosphate + phosphate  (cytoplasm)
   Genes: YALI0A04675g

9. 4PP-IP5 pyrophosphorylation to 4,5-PP2-IP4 (74)
   2 H+_p+1 + 4-diphospho-1D-myo-inositol pentakisphosphate + ATP + 3.60898 prot_Q6C1R8 -> 4,5-bis(diphospho)-1D-myo-inositol tetrakisphosphate + ADP + H2O  (cytoplasm)
   Genes: YALI0F14025g

10. 5PP-IP5 pyrophosphorylation to 4,5-PP2-IP4 (reversible) (88_REV)
   4,5-bis(diphospho)-1D-myo-inositol tetrakisphosphate + H2O + 10.9864 prot_Q6CES1 -> 2 H+_p+1 + 5-diphospho-1D-myo-inositol pentakisphosphate + phosphate  (cytoplasm)
   Genes: YALI0B13464g

11. 5-diphosphoinositol-1,2,3,4,6-pentakisphosphate synthase (83)
   H+_p+1 + myo-inositol hexakisphosphate + ATP + 3.55927 prot_Q6C1R8 -> ADP + 5-diphospho-1D-myo-inositol pentakisphosphate  (cytoplasm)
   Genes: YALI0F14025g

12. 5-diphosphoinositol-1,2,3,4,6-pentakisphosphate diphosphohydrolase (82)
   5-diphospho-1D-myo-inositol pentakisphosphate + H2O + 2.71927 prot_Q6CHV1 -> 2 H+_p+1 + myo-inositol hexakisphosphate + phosphate  (cytoplasm)
   Genes: YALI0A04675g

13. 5PP-IP5 pyrophosphorylation to 4,5-PP2-IP4 (88)
   2 H+_p+1 + 5-diphospho-1D-myo-inositol pentakisphosphate + phosphate + 2.84236 prot_Q6CES1 -> 4,5-bis(diphospho)-1D-myo-inositol tetrakisphosphate + H2O  (cytoplasm)
   Genes: YALI0B13464g

14. 5PP-IP5 pyrophosphorylation to 5,6-PP2-IP4 (89)
   2 H+_p+1 + 5-diphospho-1D-myo-inositol pentakisphosphate + phosphate + 2.84236 prot_Q6CES1 -> 5,6-bis(diphospho)-1D-myo-inositol tetrakisphosphate + H2O  (cytoplasm)
   Genes: YALI0B13464g

15. 5PP-IP5 pyrophosphorylation to 5,6-PP2-IP4 (reversible) (89_REV)
   5,6-bis(diphospho)-1D-myo-inositol tetrakisphosphate + H2O + 10.9864 prot_Q6CES1 -> 2 H+_p+1 + 5-diphospho-1D-myo-inositol pentakisphosphate + phosphate  (cytoplasm)
   Genes: YALI0B13464g

16. 6PP-IP5 depyrophosphorylation to IP6 (reversible) (92_REV_EXP_1)
   2 H+_p+1 + myo-inositol hexakisphosphate + phosphate + 2.8813 prot_Q6CES1 -> 6-diphospho-1D-myo-inositol pentakisphosphate + H2O  (cytoplasm)
   Genes: YALI0B13464g

17. 6PP-IP5 depyrophosphorylation to IP6 (92_EXP_1)
   6-diphospho-1D-myo-inositol pentakisphosphate + H2O + 2.84236 prot_Q6CES1 -> 2 H+_p+1 + myo-inositol hexakisphosphate + phosphate  (cytoplasm)
   Genes: YALI0B13464g

18. 6PP-IP5 depyrophosphorylation to IP6 (reversible) (92_REV_EXP_2)
   2 H+_p+1 + myo-inositol hexakisphosphate + phosphate + 0.944782 prot_Q6CHV1 -> 6-diphospho-1D-myo-inositol pentakisphosphate + H2O  (cytoplasm)
   Genes: YALI0A04675g

19. 6PP-IP5 depyrophosphorylation to IP6 (92_EXP_2)
   6-diphospho-1D-myo-inositol pentakisphosphate + H2O + 2.71927 prot_Q6CHV1 -> 2 H+_p+1 + myo-inositol hexakisphosphate + phosphate  (cytoplasm)
   Genes: YALI0A04675g

20. 6PP-IP5 pyrophosphorylation to 5,6-PP2-IP4 (93)
   2 H+_p+1 + ATP + 6-diphospho-1D-myo-inositol pentakisphosphate + 3.60898 prot_Q6C1R8 -> ADP + 5,6-bis(diphospho)-1D-myo-inositol tetrakisphosphate + H2O  (cytoplasm)
   Genes: YALI0F14025g

21. PI 3-P phosphatase (3128g)
   H2O [endoplasmic reticulum membrane] + 1-phosphatidyl-1D-myo-inositol 3-phosphate [endoplasmic reticulum membrane] + 0.0229488 prot_Q6CA45 [cytoplasm] -> phosphate [endoplasmic reticulum membrane] + 1-phosphatidyl-1D-myo-inositol [endoplasmic reticulum membrane]
   Genes: YALI0D05995g

22. lysoPI acyltransferase, ER membrane (reversible) (2462g_REV)
   1-phosphatidyl-1D-myo-inositol [endoplasmic reticulum membrane] + CoA [endoplasmic reticulum membrane] + 0.39284 prot_Q6C336 [cytoplasm] -> sn-2-acyl-1-lysophosphatidylinositol [endoplasmic reticulum membrane] + acyl-CoA [endoplasmic reticulum membrane]
   Genes: YALI0F02937g

23. lysoPI acyltransferase, ER membrane (2462g)
   sn-2-acyl-1-lysophosphatidylinositol [endoplasmic reticulum membrane] + acyl-CoA [endoplasmic reticulum membrane] + 0.913605 prot_Q6C336 [cytoplasm] -> 1-phosphatidyl-1D-myo-inositol [endoplasmic reticulum membrane] + CoA [endoplasmic reticulum membrane]
   Genes: YALI0F02937g

24. PI 3-P phosphatase (3136g)
   H2O [Golgi membrane] + 1-phosphatidyl-1D-myo-inositol 3-phosphate [Golgi membrane] + 0.0229488 prot_Q6CA45 [cytoplasm] -> phosphate [Golgi membrane] + 1-phosphatidyl-1D-myo-inositol [Golgi membrane]
   Genes: YALI0D05995g

25. inositolphosphotransferase (576u)
   mannosylinositol phosphorylceramide A (C24) [Golgi] + 1-phosphatidyl-1D-myo-inositol [Golgi membrane] + 1.89715 prot_Q6C5P1 [cytoplasm] -> inositol phosphomannosylinositol phosphoceramide A (C24) [Golgi] + diglyceride [Golgi membrane]
   Genes: YALI0E16434g Closed in the default model.

26. inositolphosphotransferase (577u)
   mannosylinositol phosphorylceramide A (C26) [Golgi] + 1-phosphatidyl-1D-myo-inositol [Golgi membrane] + 1.92625 prot_Q6C5P1 [cytoplasm] -> inositol phosphomannosylinositol phosphoceramide A (C26) [Golgi] + diglyceride [Golgi membrane]
   Genes: YALI0E16434g Closed in the default model.

27. inositolphosphotransferase (578u)
   mannosylinositol phosphorylceramide B' (C24) [Golgi] + 1-phosphatidyl-1D-myo-inositol [Golgi membrane] + 1.83669 prot_Q6C5P1 [cytoplasm] -> inositol phosphomannosylinositol phosphoceramide B' (C24) [Golgi] + diglyceride [Golgi membrane]
   Genes: YALI0E16434g Closed in the default model.

28. inositolphosphotransferase (579u)
   mannosylinositol phosphorylceramide B' (C26) [Golgi] + 1-phosphatidyl-1D-myo-inositol [Golgi membrane] + 1.86851 prot_Q6C5P1 [cytoplasm] -> inositol phosphomannosylinositol phosphoceramide B' (C26) [Golgi] + diglyceride [Golgi membrane]
   Genes: YALI0E16434g Closed in the default model.

29. inositolphosphotransferase (580u)
   mannosylinositol phosphorylceramide B (C24) [Golgi] + 1-phosphatidyl-1D-myo-inositol [Golgi membrane] + 1.87954 prot_Q6C5P1 [cytoplasm] -> inositol phosphomannosylinositol phosphoceramide B (C24) [Golgi] + diglyceride [Golgi membrane]
   Genes: YALI0E16434g Closed in the default model.

30. inositolphosphotransferase (581u)
   mannosylinositol phosphorylceramide B (C26) [Golgi] + 1-phosphatidyl-1D-myo-inositol [Golgi membrane] + 1.90934 prot_Q6C5P1 [cytoplasm] -> inositol phosphomannosylinositol phosphoceramide B (C26) [Golgi] + diglyceride [Golgi membrane]
   Genes: YALI0E16434g Closed in the default model.

31. inositolphosphotransferase (582u)
   mannosylinositol phosphorylceramide C (C24) [Golgi] + 1-phosphatidyl-1D-myo-inositol [Golgi membrane] + 1.81439 prot_Q6C5P1 [cytoplasm] -> inositol phosphomannosylinositol phosphoceramide C (C24) [Golgi] + diglyceride [Golgi membrane]
   Genes: YALI0E16434g Closed in the default model.

32. inositolphosphotransferase (583u)
   mannosylinositol phosphorylceramide C (C26) [Golgi] + 1-phosphatidyl-1D-myo-inositol [Golgi membrane] + 1.84705 prot_Q6C5P1 [cytoplasm] -> inositol phosphomannosylinositol phosphoceramide C (C26) [Golgi] + diglyceride [Golgi membrane]
   Genes: YALI0E16434g Closed in the default model.

33. inositolphosphotransferase (584u)
   mannosylinositol phosphorylceramide D (C24) [Golgi] + 1-phosphatidyl-1D-myo-inositol [Golgi membrane] + 1.84488 prot_Q6C5P1 [cytoplasm] -> inositol phosphomannosylinositol phosphoceramide D (C24) [Golgi] + diglyceride [Golgi membrane]
   Genes: YALI0E16434g Closed in the default model.

34. inositolphosphotransferase (585u)
   mannosylinositol phosphorylceramide D (C26) [Golgi] + 1-phosphatidyl-1D-myo-inositol [Golgi membrane] + 1.87597 prot_Q6C5P1 [cytoplasm] -> inositol phosphomannosylinositol phosphoceramide D (C26) [Golgi] + diglyceride [Golgi membrane]
   Genes: YALI0E16434g Closed in the default model.

35. IPC synthase (586u)
   ceramide-2'-(C24) [Golgi] + 1-phosphatidyl-1D-myo-inositol [Golgi membrane] + 0.0080988 prot_Q6C5P1 [cytoplasm] -> diglyceride [Golgi membrane] + inositol-P-ceramide B'-(C24) [Golgi]
   Genes: YALI0E16434g Closed in the default model.

36. IPC synthase (587u)
   ceramide-2'-(C26) [Golgi] + 1-phosphatidyl-1D-myo-inositol [Golgi membrane] + 0.0080988 prot_Q6C5P1 [cytoplasm] -> diglyceride [Golgi membrane] + inositol-P-ceramide B'-(C26) [Golgi]
   Genes: YALI0E16434g Closed in the default model.

37. IPC synthase (588u)
   ceramide-3-(C24) [Golgi] + 1-phosphatidyl-1D-myo-inositol [Golgi membrane] + 0.0080988 prot_Q6C5P1 [cytoplasm] -> diglyceride [Golgi membrane] + inositol-P-ceramide C-(C24) [Golgi]
   Genes: YALI0E16434g Closed in the default model.

38. IPC synthase (589u)
   ceramide-3-(C26) [Golgi] + 1-phosphatidyl-1D-myo-inositol [Golgi membrane] + 0.0080988 prot_Q6C5P1 [cytoplasm] -> diglyceride [Golgi membrane] + inositol-P-ceramide C-(C26) [Golgi]
   Genes: YALI0E16434g Closed in the default model.

39. IPC synthase (590u)
   ceramide-1-(C24) [Golgi] + 1-phosphatidyl-1D-myo-inositol [Golgi membrane] + 0.0080988 prot_Q6C5P1 [cytoplasm] -> diglyceride [Golgi membrane] + inositol-P-ceramide A-(C24) [Golgi]
   Genes: YALI0E16434g Closed in the default model.

40. IPC synthase (591u)
   ceramide-1-(C26) [Golgi] + 1-phosphatidyl-1D-myo-inositol [Golgi membrane] + 0.0080988 prot_Q6C5P1 [cytoplasm] -> diglyceride [Golgi membrane] + inositol-P-ceramide A-(C26) [Golgi]
   Genes: YALI0E16434g Closed in the default model.

41. IPC synthase (592u)
   ceramide-2-(C24) [Golgi] + 1-phosphatidyl-1D-myo-inositol [Golgi membrane] + 0.0080988 prot_Q6C5P1 [cytoplasm] -> diglyceride [Golgi membrane] + inositol-P-ceramide B-(C24) [Golgi]
   Genes: YALI0E16434g Closed in the default model.

42. IPC synthase (593u)
   ceramide-2-(C26) [Golgi] + 1-phosphatidyl-1D-myo-inositol [Golgi membrane] + 0.0080988 prot_Q6C5P1 [cytoplasm] -> diglyceride [Golgi membrane] + inositol-P-ceramide B-(C26) [Golgi]
   Genes: YALI0E16434g Closed in the default model.

43. IPC synthase (594u)
   ceramide-4-(C24) [Golgi] + 1-phosphatidyl-1D-myo-inositol [Golgi membrane] + 0.0080988 prot_Q6C5P1 [cytoplasm] -> diglyceride [Golgi membrane] + inositol-P-ceramide D-(C24) [Golgi]
   Genes: YALI0E16434g Closed in the default model.

44. IPC synthase (595u)
   ceramide-4-(C26) [Golgi] + 1-phosphatidyl-1D-myo-inositol [Golgi membrane] + 0.0080988 prot_Q6C5P1 [cytoplasm] -> diglyceride [Golgi membrane] + inositol-P-ceramide D-(C26) [Golgi]
   Genes: YALI0E16434g Closed in the default model.

45. phosphatidylinositol 4-kinase (866u_EXP_1)
   ATP [Golgi membrane] + 1-phosphatidyl-1D-myo-inositol [Golgi membrane] + 10.8442 prot_Q6CFY9 [cytoplasm] -> ADP [Golgi membrane] + 1-phosphatidyl-1D-myo-inositol 4-phosphate [Golgi membrane] + H+_p+1 [Golgi membrane]
   Genes: YALI0B02376g

46. PI 4-P phosphatase (3168g)
   H2O [Golgi membrane] + 1-phosphatidyl-1D-myo-inositol 4-phosphate [Golgi membrane] + 0.0229488 prot_Q6CA45 [cytoplasm] -> phosphate [Golgi membrane] + 1-phosphatidyl-1D-myo-inositol [Golgi membrane]
   Genes: YALI0D05995g

47. phosphatidylinositol 4-kinase (866u_EXP_2)
   ATP [Golgi membrane] + 1-phosphatidyl-1D-myo-inositol [Golgi membrane] + 2.20427 prot_Q6C5U1 [cytoplasm] -> ADP [Golgi membrane] + 1-phosphatidyl-1D-myo-inositol 4-phosphate [Golgi membrane] + H+_p+1 [Golgi membrane]
   Genes: YALI0E15180g

48. PI 3,5-P2 phosphatase (3184g)
   1-phosphatidyl-1D-myo-inositol 3,5-bisphosphate + H2O + 2.9876 prot_Q6CA28 -> 1-phosphatidyl-1D-myo-inositol 3-phosphate + phosphate  (cytoplasm)
   Genes: YALI0D06413g

49. PI 3-P phosphatase (3120g)
   1-phosphatidyl-1D-myo-inositol 3-phosphate + H2O + 2.9876 prot_Q6CA28 -> 1-phosphatidyl-1D-myo-inositol + phosphate  (cytoplasm)
   Genes: YALI0D06413g

50. PI 4,5-P2 phosphatase (3200g)
   1-phosphatidyl-1D-myo-inositol 4,5-bisphosphate + H2O + 2.9876 prot_Q6CA28 -> 1-phosphatidyl-1D-myo-inositol 4-phosphate + phosphate  (cytoplasm)
   Genes: YALI0D06413g

51. PI 4-P phosphatase (3152g)
   1-phosphatidyl-1D-myo-inositol 4-phosphate + H2O + 2.9876 prot_Q6CA28 -> 1-phosphatidyl-1D-myo-inositol + phosphate  (cytoplasm)
   Genes: YALI0D06413g

52. PI 4,5-P2 phosphatase (3208g)
   H2O [endoplasmic reticulum membrane] + 1-phosphatidyl-1D-myo-inositol 4,5-bisphosphate [endoplasmic reticulum membrane] + 0.758976 prot_Q6C1Z2 [cytoplasm] -> phosphate [endoplasmic reticulum membrane] + 1-phosphatidyl-1D-myo-inositol 4-phosphate [endoplasmic reticulum membrane]
   Genes: YALI0F12177g

53. PI 4-P phosphatase (3160g)
   H2O [endoplasmic reticulum membrane] + 1-phosphatidyl-1D-myo-inositol 4-phosphate [endoplasmic reticulum membrane] + 0.0229488 prot_Q6CA45 [cytoplasm] -> phosphate [endoplasmic reticulum membrane] + 1-phosphatidyl-1D-myo-inositol [endoplasmic reticulum membrane]
   Genes: YALI0D05995g

54. myo-inositol-1-phosphate synthase (758)
   D-glucose 6-phosphate + 1.6829 prot_Q6CFS3 -> 1D-myo-inositol 1-phosphate  (cytoplasm)
   Genes: YALI0B04312g

55. myo-inositol 1-phosphatase (757)
   H2O + 1D-myo-inositol 1-phosphate + 3.71582 prot_Q6CAB0 -> phosphate + myo-inositol  (cytoplasm)
   Genes: YALI0D04378g

56. phosphatidylinositol 4-kinase (867u)
   1-phosphatidyl-1D-myo-inositol [nucleus] + ATP [nucleus] + 10.8442 prot_Q6CFY9 [cytoplasm] -> 1-phosphatidyl-1D-myo-inositol 4-phosphate [nucleus] + H+_p+1 [nucleus] + ADP [nucleus]
   Genes: YALI0B02376g

57. phosphatidylinositol-4-phosphate 5-kinase (876u)
   1-phosphatidyl-1D-myo-inositol 4-phosphate [nucleus] + ATP [nucleus] + 22.8431 prot_Q6C0L8 [cytoplasm] -> 1-phosphatidyl-1D-myo-inositol 4,5-bisphosphate [nucleus] + H+_p+1 [nucleus] + ADP [nucleus]
   Genes: YALI0F23573g

58. PI 4,5-P2 phospholipase C (3090g)
   1-phosphatidyl-1D-myo-inositol 4,5-bisphosphate [nucleus] + H2O [nucleus] + 0.0343943 prot_Q6CD33 [cytoplasm] -> diglyceride [nucleus] + H+_p+1 [nucleus] + 1D-myo-inositol 1,4,5-trisphosphate [nucleus]
   Genes: YALI0C04180g

59. inositol-1,3,4,5,6-pentakisphosphate 2-kinase (571)
   ATP [nucleus] + H+_p+1 [nucleus] + myo-inositol 1,3,4,5,6-pentakisphosphate [nucleus] + 12.4667 prot_Q6C6Q7 [cytoplasm] -> ADP [nucleus] + myo-inositol hexakisphosphate [nucleus]
   Genes: YALI0E07161g

60. inositol-1,3,4,5-triphosphate 6-kinase, nucleus (572)
   ATP [nucleus] + H+_p+1 [nucleus] + 1D-myo-inositol 1,3,4,5-tetrakisphosphate [nucleus] + 0.908235 prot_Q6CF09 [cytoplasm] -> myo-inositol 1,3,4,5,6-pentakisphosphate [nucleus] + ADP [nucleus]
   Genes: YALI0B11286g

61. inositol-1,4,5,6- tetrakisphosphate 3-kinase, nucleus (573)
   ATP [nucleus] + H+_p+1 [nucleus] + 1D-myo-inositol 1,4,5,6-tetrakisphosphate [nucleus] + 0.908235 prot_Q6CF09 [cytoplasm] -> myo-inositol 1,3,4,5,6-pentakisphosphate [nucleus] + ADP [nucleus]
   Genes: YALI0B11286g

62. inositol-1,4,5-triphosphate 6-kinase, nucleus (574)
   ATP [nucleus] + H+_p+1 [nucleus] + 1D-myo-inositol 1,4,5-trisphosphate [nucleus] + 222.194 prot_Q6CF09 [cytoplasm] -> ADP [nucleus] + 1D-myo-inositol 1,4,5,6-tetrakisphosphate [nucleus]
   Genes: YALI0B11286g

63. inositol-1,4,5-trisphosphate 3-kinase, nucleus (575)
   ATP [nucleus] + H+_p+1 [nucleus] + 1D-myo-inositol 1,4,5-trisphosphate [nucleus] + 222.194 prot_Q6CF09 [cytoplasm] -> ADP [nucleus] + 1D-myo-inositol 1,3,4,5-tetrakisphosphate [nucleus]
   Genes: YALI0B11286g

64. phosphatidylinositol 3-kinase (923_EXP_1)
   ATP [vacuolar membrane] + 1-phosphatidyl-1D-myo-inositol [vacuolar membrane] + 32.8126 prot_Q6C299 [cytoplasm] -> 1-phosphatidyl-1D-myo-inositol 3-phosphate [vacuolar membrane] + ADP [vacuolar membrane] + H+_p+1 [vacuolar membrane]
   Genes: YALI0F09559g

65. 1-phosphatidylinositol-3-phosphate 5-kinase (10)
   1-phosphatidyl-1D-myo-inositol 3-phosphate [vacuolar membrane] + ATP [vacuolar membrane] + 0.0380221 prot_Q6C473 [cytoplasm] -> 1-phosphatidyl-1D-myo-inositol 3,5-bisphosphate [vacuolar membrane] + ADP [vacuolar membrane] + H+_p+1 [vacuolar membrane]
   Genes: YALI0E29161g

66. PI 3,5-P2 phosphatase (3216g)
   H2O [vacuolar membrane] + 1-phosphatidyl-1D-myo-inositol 3,5-bisphosphate [vacuolar membrane] + 0.030002 prot_Q6C3P9 [cytoplasm] + 0.029252 prot_Q6CDN0 [cytoplasm] -> 1-phosphatidyl-1D-myo-inositol 3-phosphate [vacuolar membrane] + phosphate [vacuolar membrane]
   Genes: YALI0E33099g and YALI0B22682g

67. phosphatidylinositol 3-kinase (923_EXP_2)
   ATP [vacuolar membrane] + 1-phosphatidyl-1D-myo-inositol [vacuolar membrane] + 258234 prot_Q6C3L7 [cytoplasm] -> 1-phosphatidyl-1D-myo-inositol 3-phosphate [vacuolar membrane] + ADP [vacuolar membrane] + H+_p+1 [vacuolar membrane]
   Genes: YALI0E33774g

68. 1-phosphatidylinositol-3-phosphate 5-kinase (11)
   1-phosphatidyl-1D-myo-inositol 3-phosphate [cell envelope] + ATP [cell envelope] + 22.8431 prot_Q6C0L8 [cytoplasm] -> 1-phosphatidyl-1D-myo-inositol 3,5-bisphosphate [cell envelope] + ADP [cell envelope] + H+_p+1 [cell envelope]
   Genes: YALI0F23573g

69. PI 3,5-P2 phosphatase (3176g)
   H2O [cell envelope] + 1-phosphatidyl-1D-myo-inositol 3,5-bisphosphate [cell envelope] + 2.9876 prot_Q6CA28 [cytoplasm] -> phosphate [cell envelope] + 1-phosphatidyl-1D-myo-inositol 3-phosphate [cell envelope]
   Genes: YALI0D06413g

70. PI 3-P phosphatase (3112g)
   H2O [cell envelope] + 1-phosphatidyl-1D-myo-inositol 3-phosphate [cell envelope] + 2.9876 prot_Q6CA28 [cytoplasm] -> phosphate [cell envelope] + 1-phosphatidyl-1D-myo-inositol [cell envelope]
   Genes: YALI0D06413g

71. phosphatidylinositol 4-kinase (1246u_EXP_1)
   1-phosphatidyl-1D-myo-inositol [cell envelope] + ATP [cell envelope] + 20.7828 prot_Q6C4B9 [cytoplasm] -> 1-phosphatidyl-1D-myo-inositol 4-phosphate [cell envelope] + ADP [cell envelope] + H+_p+1 [cell envelope]
   Genes: YALI0E28153g

72. phosphatidylinositol-4-phosphate 5-kinase (1247u)
   1-phosphatidyl-1D-myo-inositol 4-phosphate [cell envelope] + ATP [cell envelope] + 22.8431 prot_Q6C0L8 [cytoplasm] -> 1-phosphatidyl-1D-myo-inositol 4,5-bisphosphate [cell envelope] + ADP [cell envelope] + H+_p+1 [cell envelope]
   Genes: YALI0F23573g

73. PI 4,5-P2 phosphatase (3192g)
   H2O [cell envelope] + 1-phosphatidyl-1D-myo-inositol 4,5-bisphosphate [cell envelope] + 2.9876 prot_Q6CA28 [cytoplasm] -> phosphate [cell envelope] + 1-phosphatidyl-1D-myo-inositol 4-phosphate [cell envelope]
   Genes: YALI0D06413g

74. PI 4-P phosphatase (3144g)
   H2O [cell envelope] + 1-phosphatidyl-1D-myo-inositol 4-phosphate [cell envelope] + 2.9876 prot_Q6CA28 [cytoplasm] -> phosphate [cell envelope] + 1-phosphatidyl-1D-myo-inositol [cell envelope]
   Genes: YALI0D06413g

75. phosphatidylinositol 4-kinase (1246u_EXP_2)
   1-phosphatidyl-1D-myo-inositol [cell envelope] + ATP [cell envelope] + 8.65694 prot_Q6CI19 [cytoplasm] -> 1-phosphatidyl-1D-myo-inositol 4-phosphate [cell envelope] + ADP [cell envelope] + H+_p+1 [cell envelope]
   Genes: YALI0A02453g

76. PI phospholipase B (3070g_EXP_1)
   H2O [cell envelope] + 1-phosphatidyl-1D-myo-inositol [cell envelope] + 0.00978312 prot_Q6C5Q6 [cytoplasm] -> fatty acid [cell envelope] + 1-acylglycerophosphoinositol [cell envelope] + H+_p+1 [cell envelope]
   Genes: YALI0E16060g

77. PI phospholipase B (3070g_EXP_2)
   H2O [cell envelope] + 1-phosphatidyl-1D-myo-inositol [cell envelope] + 0.00884121 prot_Q6C9U9 [cytoplasm] -> fatty acid [cell envelope] + 1-acylglycerophosphoinositol [cell envelope] + H+_p+1 [cell envelope]
   Genes: YALI0D08206g

78. PI phospholipase B (3070g_EXP_3)
   H2O [cell envelope] + 1-phosphatidyl-1D-myo-inositol [cell envelope] + 0.00857286 prot_B5FVA8 [cytoplasm] -> fatty acid [cell envelope] + 1-acylglycerophosphoinositol [cell envelope] + H+_p+1 [cell envelope]
   Genes: YALI0B01771g

79. PI phospholipase B (3070g_EXP_4)
   H2O [cell envelope] + 1-phosphatidyl-1D-myo-inositol [cell envelope] + 0.00863066 prot_Q6C4Z3 [cytoplasm] -> fatty acid [cell envelope] + 1-acylglycerophosphoinositol [cell envelope] + H+_p+1 [cell envelope]
   Genes: YALI0E22462g

Genes: YALI0E29161g, YALI0A02453g, YALI0F23573g, YALI0E28153g, YALI0F02937g, YALI0E16060g, YALI0D08206g, YALI0B01771g, YALI0E22462g, YALI0C04180g, YALI0D06413g, YALI0D05995g, YALI0F12177g, YALI0E33099g, YALI0B22682g, YALI0A04675g, YALI0F14025g, YALI0E07161g, YALI0B11286g, YALI0E16434g, YALI0B13464g, YALI0D04378g, YALI0B04312g, YALI0B02376g, YALI0E15180g, YALI0F09559g, YALI0E33774g